Tryptophan metabolism in Caenorhabditis elegans
Subsystem of mergedModel (LewisLabUCSD/celegans_reconciliation), a genome-scale metabolic model of Caenorhabditis elegans. It holds 24 reactions and 21 genes.

1. quinolinate demand (DMN0043)
   Quinolinate ->  (cytosol)
   Genes: NA
   Note: GENE_LIST:
Equation: quln[c] =

2. L-tryptophan:oxygen 2,3-oxidoreductase (decyclizing) (RC00678)
   L-tryptophan + O2 -> L-Formylkynurenine  (cytosol)
   Genes: tdo-2
   Note: GENE_LIST: tdo-2
Equation: [c] : o2 + trp-L = Lfmkynr

3. Formylkynurenine hydrolase (RC03936)
   L-Formylkynurenine + H2O -> H+ + L-Alanine + N-Formylanthranilate  (cytosol)
   Genes: kynu-1
   Note: GENE_LIST: flu-2
Equation: [c] : Lfmkynr + h2o = ala-L + h + nformanth

4. N-Formylanthranilate amidohydrolase (RC00988)
   H2O + N-Formylanthranilate <-> Formate + H+ + Anthranilate  (cytosol)
   Genes: afmd-1
   Note: GENE_LIST: afmd-1
Equation: [c] : nformanth + h2o = for + anth + h

5. anthranilate 3-monooxygenase (RC01816)
   H+ + Tetrahydrobiopterin + O2 + Anthranilate -> H2O + 3-Hydroxyanthranilate + 6,7-Dihydrobiopterin  (cytosol)
   Genes: unknown gene
   Note: GENE_LIST:
Equation: [c] : thbpt + anth + o2 + h = 3hanthrn + dhbpt + h2o

6. Hydroxyanthranilate oxidation (RC02670)
   2 3-Hydroxyanthranilate + 4 O2 <-> 2 Hydrogen peroxide + 2 Superoxide anion + 4 H+ + Cinnavalininate  (cytosol)
   Genes: ctl-1 or ctl-2 or ctl-3
   Note: GENE_LIST: ctl-1; ctl-3; ctl-2
Equation: [c] : (2) 3hanthrn + (4) o2 = cinnavalininate + (2) o2s + (2) h2o2 + (4) h

7. cinnavalininate demand (DMN0042)
   Cinnavalininate ->  (cytosol)
   Genes: NA
   Note: GENE_LIST:
Equation: cinnavalininate[c] =

8. L-Tryptophan decarboxy-lyase (RC00685)
   H+ + L-tryptophan -> CO2 + Tryptamine  (cytosol)
   Genes: bas-1 or basl-1 or hdl-1 or tdc-1
   Note: GENE_LIST: tdc-1; bas-1; basl-1; hdl-1
Equation: [c] : h + trp-L = co2 + trypta

9. tryptamine demand (DMN0040)
   Tryptamine ->  (cytosol)
   Genes: NA
   Note: GENE_LIST:
Equation: trypta[c] =

10. Tryptamine:oxygen oxidoreductase (deaminating) (RC02173)
   H2O + O2 + Tryptamine -> Hydrogen peroxide + Indole-3-acetaldehyde + Ammonium  (cytosol)
   Genes: amx-2
   Note: GENE_LIST: amx-2
Equation: [c] : trypta + h2o + o2 = id3acald + nh4 + h2o2

11. Indole-3-acetaldehyde:NAD+ oxidoreductase (RC02678)
   H2O + NAD+ + Indole-3-acetaldehyde -> 2 H+ + NADH + Indole-3-acetate  (cytosol)
   Genes: (alh-2 or alh-4) or alh-12
   Note: GENE_LIST: alh-2; alh-4; alh-12
Equation: [c] : id3acald + nad + h2o = ind3ac + nadh + (2) h

12. L-Kynurenine hydrolase (RC00987)
   L-Kynurenine + H2O -> H+ + L-Alanine + Anthranilate  (cytosol)
   Genes: kynu-1
   Note: GENE_LIST: flu-2
Equation: [c] : Lkynr + h2o = ala-L + anth + h

13. L-Tryptophan,tetrahydrobiopterin:oxygen oxidoreductase (5-hydroxylating) (Dihydrobiopterin forming) (RC01814)
   L-tryptophan + Tetrahydrobiopterin + O2 -> H2O + 5-Hydroxy-L-tryptophan + 6,7-Dihydrobiopterin  (cytosol)
   Genes: tph-1
   Note: GENE_LIST: tph-1
Equation: [c] : thbpt + trp-L + o2 = 5htrp + dhbpt + h2o

14. 2-aminomuconate reductase (RC01938)
   H2O + 2-Aminomuconate + H+ + NADPH -> 2-Oxoadipate + NADP+ + Ammonium  (cytosol)
   Genes: unknown gene
   Note: GENE_LIST:
Equation: [c] : amuco + h + h2o + nadph = 2oxoadp + nadp + nh4

15. 2-oxoadipate shuttle (cytosol/mitochondria) (R_2OXOADPTm)
   2-Oxoglutarate [mitochondrion] + 2-Oxoadipate [cytosol] <-> 2-Oxoglutarate [cytosol] + 2-Oxoadipate [mitochondrion]
   Genes: (slc-25A21) or (ND)
   Evidence: PMID 11083877
   Note: NOTES: SAB PMID 11083877

16. L-Kynurenine:2-oxoglutarate aminotransferase (RC01956)
   2-Oxoglutarate + L-Kynurenine <-> L-glutamate + 4-(2-Aminophenyl)-2,4-dioxobutanoate  (cytosol)
   Genes: nkat-1
   Note: GENE_LIST: nkat-1
Equation: [c] : Lkynr + akg = 4aphdob + glu-L

17. 4-(2-Aminophenyl)-2,4-dioxobutanoate dehydratase (RC03445)
   4-(2-Aminophenyl)-2,4-dioxobutanoate -> H2O + 4-Hydroxy-2-quinolinecarboxylic acid  (cytosol)
   Genes: NA
   Note: GENE_LIST:
Equation: [c] : 4aphdob = h2o + kynate

18. kynurenate demand (DMN0041)
   4-Hydroxy-2-quinolinecarboxylic acid ->  (cytosol)
   Genes: NA
   Note: GENE_LIST:
Equation: kynate[c] =

19. 3-Hydroxy-L-kynurenine:2-oxoglutarate aminotransferase (RC04171)
   2-Oxoglutarate + 3-Hydroxy-L-kynurenine <-> L-glutamate + 4-(2-Amino-3-hydroxyphenyl)-2,4-dioxobutanoate  (cytosol)
   Genes: nkat-1
   Note: GENE_LIST: nkat-1
Equation: [c] : akg + hLkynr = 42A3HP24DB + glu-L

20. xanthurenate formation (RC03954)
   4-(2-Amino-3-hydroxyphenyl)-2,4-dioxobutanoate -> H2O + H+ + Xanthurenic acid  (cytosol)
   Genes: NA
   Note: GENE_LIST:
Equation: [c] : 42A3HP24DB = xanate + h + h2o

21. 3-Hydroxy-L-kynurenine hydrolase (RC02668)
   H2O + 3-Hydroxy-L-kynurenine -> 3-Hydroxyanthranilate + L-Alanine  (cytosol)
   Genes: kynu-1
   Note: GENE_LIST: flu-2
Equation: [c] : h2o + hLkynr = 3hanthrn + ala-L

22. 5-Hydroxytryptamine:oxygen oxidoreductase (deaminating) (flavin-containing) (RC02908)
   H2O + Serotonin + O2 -> Hydrogen peroxide + 5-Hydroxyindoleacetaldehyde + Ammonium  (cytosol)
   Genes: amx-2
   Note: GENE_LIST: amx-2
Equation: [c] : srtn + h2o + o2 = 5hoxindact + nh4 + h2o2

23. 5-Hydroxyindoleacetaldehyde:NAD+ oxidoreductase (RC04903)
   H2O + NAD+ + 5-Hydroxyindoleacetaldehyde -> 2 H+ + NADH + 5-Hydroxyindoleacetate  (cytosol)
   Genes: (alh-2 or alh-4) or alh-12
   Note: GENE_LIST: alh-2; alh-4; alh-12
Equation: [c] : 5hoxindact + nad + h2o = 5hoxindoa + (2) h + nadh

24. Indole-3-acetaldehyde:NAD+ oxidoreductase (RM02678)
   H2O + NAD+ + Indole-3-acetaldehyde -> 2 H+ + NADH + Indole-3-acetate  (mitochondrion)
   Genes: (alh-1 or alh-2 or alh-4) or alh-9
   Note: GENE_LIST: alh-2; alh-1; alh-9; alh-4
Equation: [m] : id3acald + nad + h2o = ind3ac + nadh + (2) h